Cardiolipin Biosynthesis CL(22:5(4Z,7Z,10Z,13Z,16Z)/20:4(5Z,8Z,11Z,14Z)/22:5(7Z,10Z,13Z,16Z,19Z)/16:0) (SMP0080156, PW081172)

Organism: Bos taurus
Category: Metabolite Pathway / Metabolic
Propagated by homology from SMP0029959

Steps:
1. NADH + Dihydroxyacetone phosphate + Hydrogen Ion => NAD + Glycerol 3-phosphate; catalyst: Glycerol-3-phosphate dehydrogenase [NAD(+)], cytoplasmic (GPD1)
2. Osbondoyl-CoA + Glycerol 3-phosphate => Coenzyme A + LPA(22:5(4Z,7Z,10Z,13Z,16Z)/0:0); catalyst: Dihydroxyacetone phosphate acyltransferase (GNPAT)
3. Arachidonyl-CoA + LPA(22:5(4Z,7Z,10Z,13Z,16Z)/0:0) => Coenzyme A + PA(22:5(4Z,7Z,10Z,13Z,16Z)/20:4(5Z,8Z,11Z,14Z)); catalyst: 1-acyl-sn-glycerol-3-phosphate acyltransferase delta (AGPAT4)
4. Transport: PA(22:5(4Z,7Z,10Z,13Z,16Z)/20:4(5Z,8Z,11Z,14Z)) [Mitochondrial Outer Membrane] => PA(22:5(4Z,7Z,10Z,13Z,16Z)/20:4(5Z,8Z,11Z,14Z)) [Mitochondrial Inner Membrane]
5. Cytidine triphosphate + PA(22:5(4Z,7Z,10Z,13Z,16Z)/20:4(5Z,8Z,11Z,14Z)) => CDP-DG(22:5(4Z,7Z,10Z,13Z,16Z)/20:4(5Z,8Z,11Z,14Z)) + Pyrophosphate; catalyst: Phosphatidate cytidylyltransferase 2 (CDS2); EC 2.7.7.41
6. CDP-DG(22:5(4Z,7Z,10Z,13Z,16Z)/20:4(5Z,8Z,11Z,14Z)) + Glycerol 3-phosphate => Cytidine monophosphate + PGP(22:5(4Z,7Z,10Z,13Z,16Z)/20:4(5Z,8Z,11Z,14Z)); catalyst: CDP-diacylglycerol--glycerol-3-phosphate 3-phosphatidyltransferase, mitochondrial (PGS1); EC 2.7.8.5
7. Water + PGP(22:5(4Z,7Z,10Z,13Z,16Z)/20:4(5Z,8Z,11Z,14Z)) => PG(22:5(4Z,7Z,10Z,13Z,16Z)/20:4(5Z,8Z,11Z,14Z)) + Phosphate; catalyst: Protein tyrosine phosphatase, mitochondrial 1 (PTPMT1)
8. PG(22:5(4Z,7Z,10Z,13Z,16Z)/20:4(5Z,8Z,11Z,14Z)) + CDP-DG(22:5(7Z,10Z,13Z,16Z,19Z)/16:0) => Cytidine monophosphate + CL(22:5(4Z,7Z,10Z,13Z,16Z)/20:4(5Z,8Z,11Z,14Z)/22:5(7Z,10Z,13Z,16Z,19Z)/16:0); catalyst: CRLS1 protein (CRLS1)

Linked pathways:
Glycolysis via Dihydroxyacetone phosphate

Proteins:
Glycerol-3-phosphate dehydrogenase [NAD(+)], cytoplasmic (GPD1, Q5EA88); Phosphatidate cytidylyltransferase 2 (CDS2, A0JNC1); Dihydroxyacetone phosphate acyltransferase (GNPAT, A4IF87); CDP-diacylglycerol--glycerol-3-phosphate 3-phosphatidyltransferase, mitochondrial (PGS1, Q2KJ28); CRLS1 protein (CRLS1, A5PJS7); Protein tyrosine phosphatase, mitochondrial 1 (PTPMT1, Q2NKZ7); 1-acyl-sn-glycerol-3-phosphate acyltransferase delta (AGPAT4, Q5E9R2)

Metabolites:
Arachidonyl-CoA; CDP-DG(22:5(4Z,7Z,10Z,13Z,16Z)/20:4(5Z,8Z,11Z,14Z)); CDP-DG(22:5(7Z,10Z,13Z,16Z,19Z)/16:0); CL(22:5(4Z,7Z,10Z,13Z,16Z)/20:4(5Z,8Z,11Z,14Z)/22:5(7Z,10Z,13Z,16Z,19Z)/16:0); Coenzyme A; Cytidine monophosphate; Cytidine triphosphate; Dihydroxyacetone phosphate; Glycerol 3-phosphate; Hydrogen Ion; LPA(22:5(4Z,7Z,10Z,13Z,16Z)/0:0); NAD; NADH; Osbondoyl-CoA; PA(22:5(4Z,7Z,10Z,13Z,16Z)/20:4(5Z,8Z,11Z,14Z)); PG(22:5(4Z,7Z,10Z,13Z,16Z)/20:4(5Z,8Z,11Z,14Z)); PGP(22:5(4Z,7Z,10Z,13Z,16Z)/20:4(5Z,8Z,11Z,14Z)); Phosphate; Pyrophosphate; Water

Description:
Cardiolipin (CL) is an important component of the inner mitochondrial membrane where it constitutes about 20% of the total lipid composition. It is essential for the optimal function of numerous enzymes that are involved in mitochondrial energy metabolism. (Wikipedia) Cardiolipin biosynthesis occurs mainly in the mitochondria, but there also exists an alternative synthesis route for CDP-diacylglycerol that takes place in the endoplasmic reticulum. This second route may supplement this pathway. All membrane-localized enzymes are coloured dark green in the image. First, dihydroxyacetone phosphate (or glycerone phosphate) from glycolysis is used by the cytosolic enzyme glycerol-3-phosphate dehydrogenase [NAD(+)] to synthesize sn-glycerol 3-phosphate. Second, the mitochondrial outer membrane enzyme glycerol-3-phosphate acyltransferase esterifies an acyl-group to the sn-1 position of sn-glycerol 3-phosphate to form 1-acyl-sn-glycerol 3-phosphate (lysophosphatidic acid or LPA). Third, the enzyme 1-acyl-sn-glycerol-3-phosphate acyltransferase converts LPA into phosphatidic acid (PA or 1,2-diacyl-sn-glycerol 3-phosphate) by esterifying an acyl-group to the sn-2 position of the glycerol backbone. PA is then transferred to the inner mitochondrial membrane to continue cardiolipin synthesis. Fourth, magnesium-dependent phosphatidate cytidylyltransferase catalyzes the conversion of PA into CDP-diacylglycerol. Fifth, CDP-diacylglycerol--glycerol-3-phosphate 3-phosphatidyltransferase synthesizes phosphatidylglycerophosphate (PGP). Sixth, phosphatidylglycerophosphatase and protein-tyrosine phosphatase dephosphorylates PGP to form phosphatidylglycerol (PG). Last, cardiolipin synthase catalyzes the synthesis of cardiolipin by transferring a phosphatidyl group from a second CDP-diacylglycerol to PG. It requires a divalent metal cation cofactor.

References:
PMID 22409430, PMID 16305752, PMID 19393038